MEint1953_SEED_model (celawson87/reverseEcology): Exchange and demand reactions
Organism: an organism or community that the file does not name
44 reactions.

Boundary reactions, extracellular_0, both ways: met-L-ala-L; L-Valine; Ala-Leu; Gly-Cys; Phosphate; Gly-Tyr; Glycerol-3-phosphate; K+; Cys-Gly; ala-L-glu-L; gly-asp-L; Ala-His; Gly-Leu; ala-L-asp-L; Ala-Gln; L-Isoleucine; NH3; L-Leucine; Fe2+; Cl-; BIOT; gly-glu-L; Zn2+; Gly-Gln; gly-asn-L; Cd2+; Hg2+; Sulfate; L-alanylglycine; Gly-Met; Cu2+; Pb; Gly-Phe; Thiamin; Urea; ala-L-Thr-L; gly-pro-L; Mg; fe3; H2O; CO2; O2.
Boundary reactions, cytosol_0, both ways: glycogen(n-1); Biomass.